33039.31 (emmamglass/ProbioticsAndWomensHealth): Exchange and demand reactions
Organism: Mediterraneibacter torques
50 reactions.

Boundary reactions, cytosol, leaves the system: Biomass.
Boundary reactions, extracellular, both ways: Fe2+; L-Methionine; L-Glutamate; K+; Trithionate; Adenosine; L-Tyrosine; Inosine; Thiamin; Pyridoxol; Cl-; Folate; Nicotinamide; BIOT; PAN; Thyminose; Citrulline; L-Phenylalanine; L-Leucine; L-Histidine; Sulfate; Ca2+; L-Proline; L-Valine; Phosphate; Deoxyuridine; Riboflavin; Co2+; Mg; L-Tryptophan; Na+; Mn2+; H+; Nitrite; Ubiquinol-8; H2O; D-fructose-6-phosphate; L-Alanine; L-Arginine; L-Asparagine; L-Aspartate; L-Cysteine; L-Glutamine; Glycine; L-Isoleucine; L-Lysine; L-Serine; L-Threonine; D-Glucose.